One subsystem of GCF_003149285.1 (pascalaldo/bigg_models_data), a genome-scale metabolic model of an organism or community that the file does not name: 11 reactions and 6 genes.
The model file names no subsystems; reactions are grouped by the subsystem or pathway that their identifiers have in BiGG, VMH, KEGG or MetaCyc, so a group may be only a fragment of its pathway.

reaction | equation | compartment | EC | gene rule | PMID
Murein D,D-carboxypeptidase (murein5p3p) (periplasm) | H2O + Two linked disacharide pentapeptide and tripeptide murein units (uncrosslinked, middle of chain) => D-Alanine + Two linked disacharide tetrapeptide and tripeptide murein units (uncrosslinked, middle of chain) | periplasm | 3.4.16.4 | CLOINNGCF_003149285_04150 | -
Murein polymerizing transglycosylase | 2 Undecaprenyl-diphospho-N-acetylmuramoyl-(N-acetylglucosamine)-L-ala-D-glu-meso-2,6-diaminopimeloyl-D-ala-D-ala [cytosol] => 2 H+ [cytosol] + Two linked disacharide pentapeptide murein units (uncrosslinked, middle of chain) [periplasm] + 2 Undecaprenyl diphosphate [cytosol] | several | - | CLOINNGCF_003149285_09200 or CLOINNGCF_003149285_10695 or CLOINNGCF_003149285_12465 or CLOINNGCF_003149285_19305 or CLOINNGCF_003149285_20065 or (CLOINNGCF_003149285_09200 and CLOINNGCF_003149285_10695) or (CLOINNGCF_003149285_10695 and CLOINNGCF_003149285_19305) or (CLOINNGCF_003149285_12465 and CLOINNGCF_003149285_19305) | -
Murein crosslinking transpeptidase 1A:(A2pm->D-ala) (periplasm) | Two linked disacharide pentapeptide murein units (uncrosslinked, middle of chain) => D-Alanine + Two disacharide linked murein units, pentapeptide crosslinked tetrapeptide (A2pm->D-ala) (middle of chain) | periplasm | - | CLOINNGCF_003149285_09200 or CLOINNGCF_003149285_19305 | -
Murein D,D-carboxypeptidase (murein5px4p) (periplasm) | H2O + Two disacharide linked murein units, pentapeptide crosslinked tetrapeptide (A2pm->D-ala) (middle of chain) => D-Alanine + Two disacharide linked murein units, tetrapeptide corsslinked tetrapeptide (A2pm->D-ala) (middle of chain) | periplasm | 3.4.16.4 | CLOINNGCF_003149285_04150 | -
Murein crosslinking transpeptidase 1B:(A2pm->A2pm) (periplasm) | Two linked disacharide pentapeptide murein units (uncrosslinked, middle of chain) => D-Alanyl-D-alanine + Two disacharide linked murein units, pentapeptide corsslinked tripeptide (A2pm->A2pm) (middle of chain) | periplasm | - | CLOINNGCF_003149285_09200 or CLOINNGCF_003149285_19305 | -
Murein D,D-carboxypeptidase (murein5p5p) (periplasm) | H2O + Two linked disacharide pentapeptide murein units (uncrosslinked, middle of chain) => D-Alanine + Two linked disacharide pentapeptide and tetrapeptide murein units (uncrosslinked, middle of chain) | periplasm | 3.4.16.4 | CLOINNGCF_003149285_04150 | -
Murein D,D-carboxypeptidase (murein5p4p) (periplasm) | H2O + Two linked disacharide pentapeptide and tetrapeptide murein units (uncrosslinked, middle of chain) => D-Alanine + Two linked disacharide tetrapeptide murein units (uncrosslinked, middle of chain) | periplasm | 3.4.16.4 | CLOINNGCF_003149285_04150 | -
Murein L,D-carboxypeptidase (murein4p4p) (periplasm) | H2O + Two linked disacharide tetrapeptide murein units (uncrosslinked, middle of chain) => D-Alanine + Two linked disacharide tetrapeptide and tripeptide murein units (uncrosslinked, middle of chain) | periplasm | 3.4.17.13 | - | -
Murein polymerizing transglycosylase 2 (three linked units) | Two linked disacharide pentapeptide murein units (uncrosslinked, middle of chain) [periplasm] + Undecaprenyl-diphospho-N-acetylmuramoyl-(N-acetylglucosamine)-L-ala-D-glu-meso-2,6-diaminopimeloyl-D-ala-D-ala [cytosol] => H+ [cytosol] + Three linked disacharide pentapeptide murein units (uncrosslinked, middle of chain) [periplasm] + Undecaprenyl diphosphate [cytosol] | several | - | CLOINNGCF_003149285_09200 or CLOINNGCF_003149285_10695 or CLOINNGCF_003149285_12465 or CLOINNGCF_003149285_19305 or (CLOINNGCF_003149285_09200 and CLOINNGCF_003149285_10695) or (CLOINNGCF_003149285_10695 and CLOINNGCF_003149285_19305) or (CLOINNGCF_003149285_12465 and CLOINNGCF_003149285_19305) | -
Murein crosslinking transpeptidase 1A:(A2pm->D-ala) (periplasm) | Three linked disacharide pentapeptide murein units (uncrosslinked, middle of chain) => 2 D-Alanine + Three disacharide linked murein units (pentapeptide crosslinked tetrapeptide (A2pm->D-ala) tetrapeptide corsslinked tetrapeptide (A2pm->D-ala)) (middle of chain) | periplasm | - | CLOINNGCF_003149285_09200 or CLOINNGCF_003149285_19305 | -
Murein D,D-carboxypeptidase (murein5px4px4p) (periplasm) | H2O + Three disacharide linked murein units (pentapeptide crosslinked tetrapeptide (A2pm->D-ala) tetrapeptide corsslinked tetrapeptide (A2pm->D-ala)) (middle of chain) => D-Alanine + Three disacharide linked murein units (tetrapeptide crosslinked tetrapeptide (A2pm->D-ala) & tetrapeptide corsslinked tetrapeptide (A2pm->D-ala)) (middle of chain) | periplasm | 3.4.16.4 | CLOINNGCF_003149285_04150 | -

Subsystem: Murein Biosynthesis